Cardiolipin Biosynthesis CL(i-14:0/17:0/19:0/i-21:0) (SMP0237444, PW239190)

Organism: Homo sapiens
Category: Metabolite Pathway / Metabolic

Reactions among these elements
1. Dihydroxyacetone phosphate + NADH => Glycerol 3-phosphate + NAD; catalyst: Glycerol-3-phosphate dehydrogenase [NAD(+)], cytoplasmic (GPD1)
2. Isotetradecanoyl-CoA + Glycerol 3-phosphate => Coenzyme A + LysoPA(i-14:0/0:0); catalyst: Glycerol-3-phosphate acyltransferase (GPAM)

Proteins
Glycerol-3-phosphate dehydrogenase [NAD(+)], cytoplasmic (GPD1, P21695); 1-Acyl-sn-glycerol-3-phosphate acyltransferase epsilon (AGPAT5, Q9NUQ2); Phosphatidate cytidylyltransferase 2 (CDS2, O95674); CDP-diacylglycerol--glycerol-3-phosphate 3-phosphatidyltransferase, mitochondrial (PGS1, Q32NB8); Phosphatidylglycerophosphatase and protein-tyrosine phosphatase 1 (PTPMT1, Q8WUK0); Cardiolipin synthase (CRLS1, Q9UJA2); Glycerol-3-phosphate acyltransferase

Genes in the diagram
GPAM

Metabolites
Coenzyme A; Cytidine monophosphate; Cytidine triphosphate; Dihydroxyacetone phosphate; Glycerol 3-phosphate; Heptadecanoyl-CoA; Hydrogen Ion; Isotetradecanoyl-CoA; LysoPA(i-14:0/0:0); NAD; NADH; PG(16:0/16:0); Phosphate; Pyrophosphate; Water

Summary
Cardiolipin (CL) is an important component of the inner mitochondrial membrane where it constitutes about 20% of the total lipid composition. It is essential for the optimal function of numerous enzymes that are involved in mitochondrial energy metabolism (Wikipedia). Cardiolipin biosynthesis occurs mainly in the mitochondria, but there also exists an alternative synthesis route for CDP-diacylglycerol that takes place in the endoplasmic reticulum. This second route may supplement this pathway. All membrane-localized enzymes are coloured dark green in the image. First, dihydroxyacetone phosphate (or glycerone phosphate) from glycolysis is used by the cytosolic enzyme glycerol-3-phosphate dehydrogenase [NAD(+)] to synthesize sn-glycerol 3-phosphate. Second, the mitochondrial outer membrane enzyme glycerol-3-phosphate acyltransferase esterifies an acyl-group to the sn-1 position of sn-glycerol 3-phosphate to form 1-acyl-sn-glycerol 3-phosphate (lysophosphatidic acid or LPA). Third, the enzyme 1-acyl-sn-glycerol-3-phosphate acyltransferase converts LPA into phosphatidic acid (PA or 1,2-diacyl-sn-glycerol 3-phosphate) by esterifying an acyl-group to the sn-2 position of the glycerol backbone. PA is then transferred to the inner mitochondrial membrane to continue cardiolipin synthesis. Fourth, magnesium-dependent phosphatidate cytidylyltransferase catalyzes the conversion of PA into CDP-diacylglycerol. Fifth, CDP-diacylglycerol--glycerol-3-phosphate 3-phosphatidyltransferase synthesizes phosphatidylglycerophosphate (PGP). Sixth, phosphatidylglycerophosphatase and protein-tyrosine phosphatase dephosphorylates PGP to form phosphatidylglycerol (PG). Last, cardiolipin synthase catalyzes the synthesis of cardiolipin by transferring a phosphatidyl group from a second CDP-diacylglycerol to PG. It requires a divalent metal cation cofactor.

References
PMID 16678169, PMID 21173190, PMID 22409430, PMID 16460752, PMID 24549054, PMID 7772607, PMID 14702039, PMID 17974005